Tryptophan metabolism in Bacteroides sp. 2_1_7
Subsystem of AGORA 1.03 Bacteroides sp. 2_1_7, a genome-scale metabolic model of Bacteroides sp. 2_1_7. It holds 9 reactions and 8 genes.

- chorismate + L-glutamine → anthranilate + L-glutamate(1-) + H+ + pyruvate in the cytosol. anthranilate synthase (EC 4.1.3.27), encoded by 457388.5.peg.1795 and 457388.5.peg.1796.
- anthranilate + 5-Phospho-alpha-D-ribose 1-diphosphate → Diphosphate + N-(5-Phospho-D-ribosyl)anthranilate in the cytosol. anthranilate phosphoribosyltransferase (EC 2.4.2.18), encoded by 457388.5.peg.1797.
- N-(5-Phospho-D-ribosyl)anthranilate ⇌ 1-(2-Carboxyphenylamino)-1-deoxy-D-ribulose 5-phosphate in the cytosol. phosphoribosylanthranilate isomerase (EC 5.3.1.24), encoded by 457388.5.peg.1799.
- 1-(2-Carboxyphenylamino)-1-deoxy-D-ribulose 5-phosphate + H+ → C-(3-Indolyl)-glycerol 3-phosphate + CO2 + H2O in the cytosol. indole-3-glycerol-phosphate synthase (EC 4.1.1.48), encoded by 457388.5.peg.1798.
- C-(3-Indolyl)-glycerol 3-phosphate + L-serine → Glyceraldehyde 3-phosphate + H2O + L-tryptophan in the cytosol. tryptophan synthase (indoleglycerol phosphate) (EC 4.2.1.20), encoded by 457388.5.peg.1794 and 457388.5.peg.1800.
- 2-Oxoglutarate + L-tryptophan ⇌ L-glutamate(1-) + Indolepyruvate in the cytosol. tryptophan transaminase (EC 2.6.1.27), encoded by 457388.5.peg.1524.
- C-(3-Indolyl)-glycerol 3-phosphate → Glyceraldehyde 3-phosphate + Indole in the cytosol. tryptophan synthase (indoleglycerol phosphate) (EC 4.1.2.8, 4.2.1.20), encoded by 457388.5.peg.1794 and 457388.5.peg.1800.
- Indole + L-serine → H2O + L-tryptophan in the cytosol. tryptophan synthase (indole) (EC 4.2.1.122, 4.2.1.20), encoded by 457388.5.peg.1794 and 457388.5.peg.1800.
- chorismate + Ammonium → anthranilate + H2O + H+ + pyruvate in the cytosol. anthranilate synthase 2 (EC 4.1.3.27), encoded by 457388.5.peg.1795 and 457388.5.peg.1796.